Organism: Mus musculus
Category: Metabolic
Propagated by homology from PW039377

Reactions and transport
1. NADH + Dihydroxyacetone phosphate + Hydrogen Ion => NAD + Glycerol 3-phosphate; catalyst: Glycerol-3-phosphate dehydrogenase [NAD(+)], cytoplasmic (Gpd1)
2. Anteisoheneicosanoyl-CoA + Glycerol 3-phosphate => Coenzyme A + LPA(a-21:0/0:0); catalyst: Glycerol-3-phosphate acyltransferase 1, mitochondrial (Gpam)
3. Transport: LPA(a-21:0/0:0) [Mitochondrial Outer Membrane] => LPA(a-21:0/0:0) [Endoplasmic Reticulum Membrane]
4. Isotetradecanoyl-CoA + LPA(a-21:0/0:0) => Coenzyme A + PA(a-21:0/i-14:0); catalyst: 1-acyl-sn-glycerol-3-phosphate acyltransferase beta (Agpat2)
5. Water + PA(a-21:0/i-14:0) => DG(a-21:0/i-14:0/0:0) + Phosphate; catalyst: Phosphatidate phosphatase LPIN1 (Lpin1)
6. Isotetracosanoyl-CoA + DG(a-21:0/i-14:0/0:0) => Coenzyme A + TG(a-21:0/i-14:0/i-24:0); catalyst: Diacylglycerol O-acyltransferase 1 (Dgat1)

Linked pathways
Glycolysis via Dihydroxyacetone phosphate

Proteins
Diacylglycerol O-acyltransferase 1 (Dgat1, Q9Z2A7); Glycerol-3-phosphate acyltransferase 1, mitochondrial (Gpam, Q61586); Phosphatidate phosphatase LPIN1 (Lpin1, Q91ZP3); 1-acyl-sn-glycerol-3-phosphate acyltransferase beta (Agpat2, Q8K3K7); Glycerol-3-phosphate dehydrogenase [NAD(+)], cytoplasmic (Gpd1, P13707)

Metabolites
Anteisoheneicosanoyl-CoA; Coenzyme A; DG(a-21:0/i-14:0/0:0); Dihydroxyacetone phosphate; Glycerol 3-phosphate; Hydrogen Ion; Isotetracosanoyl-CoA; Isotetradecanoyl-CoA; LPA(a-21:0/0:0); NAD; NADH; PA(a-21:0/i-14:0); Phosphate; TG(a-21:0/i-14:0/i-24:0); Water

Summary
A triglyceride (TG, triacylglycerol, TAG, or triacylglyceride) is an ester derived from glycerol and three fatty acids. Triglycerides are the main constituents of body fat in humans and other animals, as well as vegetable fat. They are also present in the blood to enable the bidirectional transference of adipose fat and blood glucose from the liver, and are a major component of human skin oils (Wikipedia). De novo biosynthesis of triglycerides is also known as the phosphatidic acid pathway, and it is mainly associated with the liver and adipose tissue. All membrane-localized enzymes are coloured dark green in the image. First, dihydroxyacetone phosphate (or glycerone phosphate) from glycolysis is used by the cytosolic enzyme glycerol-3-phosphate dehydrogenase [NAD(+)] to synthesize sn-glycerol 3-phosphate. Second, the mitochondrial outer membrane enzyme glycerol-3-phosphate acyltransferase esterifies an acyl-group to the sn-1 position of sn-glycerol 3-phosphate to form 1-acyl-sn-glycerol 3-phosphate (lysophosphatidic acid or LPA). The next three steps are localized to the endoplasmic reticulum membrane. The enzyme 1-acyl-sn-glycerol-3-phosphate acyltransferase converts LPA into phosphatidic acid (1,2-diacyl-sn-glycerol 3-phosphate) by esterifying an acyl-group to the sn-2 position of the glycerol backbone. Next, magnesium-dependent phosphatidate phosphatase catalyzes the conversion of phosphatidic acid into diacylglycerol. Last, the enzyme diacylglycerol O-acyltransferase synthesizes triacylglycerol from diacylglycerol and a fatty acyl-CoA.

References
PMID 8944226

Pathway: De Novo Triacylglycerol Biosynthesis TG(a-21:0/i-14:0/i-24:0) (SMP0103308, PW104348)